Butanoate metabolism in Streptomyces griseus subsp. griseus (strain JCM 4626 / NBRC 13350)
Subsystem of Path2Models BMID000000140768, a genome-scale metabolic model of Streptomyces griseus subsp. griseus (strain JCM 4626 / NBRC 13350). It holds 23 reactions and 63 genes.
The model assigns no subsystems; reactions are grouped by the KEGG pathway of their KEGG reaction, so a group may be only a fragment of its pathway. Arrows are two-way because the pipeline did not curate directions.

1. (S)-3-Hydroxybutanoyl-CoA hydro-lyase, EC 4.2.1.-, 4.2.1.116, 4.2.1.17, 4.2.1.55
   H2O + crotonoyl-CoA(4-) <=> (S)-3-hydroxybutanoyl-CoA(4-)  (intracellular)
   Genes: SGR_1217 or SGR_1219 or SGR_3090 or SGR_5500 or SGR_6832 or SGR_993

2. (S)-3-Hydroxybutanoyl-CoA:NAD+ oxidoreductase, EC 1.1.1.157, 1.1.1.211, 1.1.1.35
   H(+) + NADH(2-) + acetoacetyl-CoA(4-) <=> (S)-3-hydroxybutanoyl-CoA(4-) + NAD(+)  (intracellular)
   Genes: SGR_993 or SGR_1166 or SGR_1384 or SGR_1645 or SGR_2152 or SGR_5942 or SGR_6649

3. (S)-3-Hydroxybutanoyl-CoA 3-epimerase, EC 5.1.2.3
   (R)-3-hydroxybutanoyl-CoA(4-) <=> (S)-3-hydroxybutanoyl-CoA(4-)  (intracellular)
   Genes: SGR_993

4. (S)-3-Hydroxybutanoyl-CoA:NADP+ oxidoreductase, EC 1.1.1.157, 1.1.1.35
   H(+) + acetoacetyl-CoA(4-) + NADPH <=> (S)-3-hydroxybutanoyl-CoA(4-) + NADP(+)  (intracellular)
   Genes: SGR_1166 or SGR_1384 or SGR_1645 or SGR_2152 or SGR_5942 or SGR_6649 or SGR_993

5. Succinate-semialdehyde:NADP+ oxidoreductase, EC 1.2.1.16, 1.2.1.79
   2 H(+) + succinate(2-) + NADPH <=> 4-oxobutanoate + H2O + NADP(+)  (intracellular)
   Genes: SGR_2749 or SGR_6762

6. Succinate-semialdehyde:NAD+ oxidoreductase, EC 1.2.1.16, 1.2.1.24
   2 H(+) + NADH(2-) + succinate(2-) <=> 4-oxobutanoate + H2O + NAD(+)  (intracellular)
   Genes: SGR_2749 or SGR_6762

7. (R)-3-Hydroxybutanoate:NAD+ oxidoreductase, EC 1.1.1.30
   (R)-3-hydroxybutanoate + NAD(+) <=> H(+) + NADH(2-) + acetoacetate  (intracellular)
   Genes: SGR_1195

8. (S)-3-hydroxy-3-methylglutaryl-CoA acetoacetate-lyase (acetyl-CoA-forming), EC 4.1.3.4
   acetoacetate + acetyl-CoA(4-) <=> (3S)-3-hydroxy-3-methylglutaryl-CoA(5-)  (intracellular)
   Genes: SGR_4757

9. succinyl-CoA:acetoacetate CoA-transferase, EC 2.8.3.5
   acetoacetate + succinyl-CoA(5-) <=> acetoacetyl-CoA(4-) + succinate(2-)  (intracellular)
   Genes: SGR_1191 or SGR_1192

10. Acetyl-CoA:acetyl-CoA C-acetyltransferase, EC 2.3.1.16, 2.3.1.9
   CoA + acetoacetyl-CoA(4-) <=> 2 acetyl-CoA(4-)  (intracellular)
   Genes: SGR_1380 or SGR_2138 or SGR_4215 or SGR_4450 or SGR_5170 or SGR_5494 or SGR_6835 or SGR_994

11. (E)-Glutaconate CoA-transferase, EC 2.8.3.12
   H(+) + 2-hydroxyglutarate(2-) + acetyl-CoA(4-) <=> acetate + 2-Hydroxyglutaryl-CoA  (intracellular)
   Genes: SGR_1382 or SGR_1383

12. Acetyl-CoA:formate C-acetyltransferase, EC 1.97.1.4, 2.3.1.54
   CoA + pyruvate <=> acetyl-CoA(4-) + formate  (intracellular)
   Genes: SGR_2624 or SGR_3748 or SGR_3749 or SGR_3750 or SGR_3765 or SGR_3766 or SGR_3767 or SGR_5130 or SGR_5327 or SGR_5330 or SGR_689

13. pyruvate:ferredoxin 2-oxidoreductase (CoA-acetylating), EC 1.2.7.-, 1.2.7.1
   H(+) + CO(2) + reduced ferredoxin + acetyl-CoA(4-) <=> CoA + oxidized ferredoxin + pyruvate  (intracellular)
   Genes: SGR_2624 or SGR_3748 or SGR_3749 or SGR_3750 or SGR_3765 or SGR_3766 or SGR_3767 or SGR_5130 or SGR_5327 or SGR_5330 or SGR_689

14. pyruvate:pyruvate acetaldehydetransferase (decarboxylating), EC 2.2.1.6, 4.1.3.18
   H(+) + 2 pyruvate <=> CO(2) + 2-acetyllactate  (intracellular)
   Genes: SGR_1999 or SGR_2000 or SGR_4789 or SGR_6206

15. L-glutamate 1-carboxy-lyase (4-aminobutanoate-forming), EC 4.1.1.15, 4.1.1.19
   H(+) + L-glutamate <=> CO(2) + 4-aminobutanoate  (intracellular)
   Genes: SGR_4077

16. 4-aminobutanoate:2-oxoglutarate aminotransferase, EC 2.6.1.19
   4-oxobutanoate + L-glutamate <=> 4-aminobutanoate + 2-oxoglutarate  (intracellular)
   Genes: SGR_1232 or SGR_1829

17. 4-aminobutyrate transaminase (pyruvate dependent), EC 2.6.1.-, 2.6.1.96
   4-oxobutanoate + L-alanine zwitterion <=> 4-aminobutanoate + pyruvate  (intracellular)
   Genes: SGR_1232 or SGR_1829

18. Acetoacetate:CoA ligase (AMP-forming), EC 6.2.1.16
   diphosphate(3-) + acetoacetyl-CoA(4-) + AMP <=> CoA + acetoacetate + ATP  (intracellular)
   Genes: SGR_6136

19. Succinate:ubiquinone oxidoreductase, EC 1.3.5.1
   succinate(2-) + Ubiquinone <=> Ubiquinol + fumarate(2-)  (intracellular)
   Genes: SGR_2687 or SGR_2688 or SGR_2689 or SGR_2690 or SGR_705 or SGR_706 or SGR_707

20. Maleate cis-trans-isomerase, EC 5.2.1.1
   fumarate(2-) <=> maleate(2-)  (intracellular)
   Genes: SGR_354

21. butanal:NAD+ oxidoreductase (CoA-acylating), EC 1.2.1.10, 1.2.1.57
   H(+) + NADH(2-) + butanoyl-CoA <=> butanal + CoA + NAD(+)  (intracellular)
   Genes: SGR_565

22. Butanoyl-CoA:(acceptor) 2,3-oxidoreductase, EC 1.3.1.44, 1.3.8.1, 1.3.99.2
   H(+) + NADH(2-) + crotonoyl-CoA(4-) <=> butanoyl-CoA + NAD(+)  (intracellular)
   Genes: SGR_1563 or SGR_4769 or SGR_5810 or SGR_6404 or SGR_6453 or SGR_6637 or SGR_995

23. Butanoyl-CoA:oxygen 2-oxidoreductase, EC 1.3.3.6, 1.3.8.1, 1.3.8.7, 1.3.99.-, 1.3.99.2, 1.3.99.3
   H(+) + crotonoyl-CoA(4-) + FADH2 <=> H(+) + butanoyl-CoA + FAD  (intracellular)
   Genes: SGR_1563 or SGR_4769 or SGR_5810 or SGR_6453 or SGR_995 or SGR_6404 or SGR_6637

Genes: SGR_993, SGR_1166, SGR_1384, SGR_1645, SGR_2152, SGR_5942, SGR_6649, SGR_1217, SGR_1219, SGR_3090, SGR_5500, SGR_6832, SGR_1563, SGR_4769, SGR_5810, SGR_6453, SGR_995, SGR_6404, SGR_6637, SGR_1380, SGR_2138, SGR_4215, SGR_4450, SGR_5170, SGR_5494, SGR_6835, SGR_994, SGR_4757, SGR_1195, SGR_1191, SGR_1192, SGR_2749, SGR_6762, SGR_1232, SGR_1829, SGR_4077, SGR_1999, SGR_2000, SGR_4789, SGR_6206, SGR_6136, SGR_565, SGR_354, SGR_1382, SGR_1383, SGR_2624, SGR_3748, SGR_3749, SGR_3750, SGR_3765, SGR_3766, SGR_3767, SGR_5130, SGR_5327, SGR_5330, SGR_689, SGR_2687, SGR_2688, SGR_2689, SGR_2690, SGR_705, SGR_706, SGR_707